AGORA2 Acinetobacter baumannii AB TG27343: Naphthalene degradation
Organism: Acinetobacter baumannii AB TG27343
4 reactions and 2 genes.

- 4-Hydroxymethylsalicylate + 2 H+ + NADH + O2 => 4-Hydroxymethylcatechol + CO2 + H2O + NAD+ in the cytosol. salicylate,NADH:oxygen oxidoreductase (EC 1.14.13.1), encoded by B785_RS0111620.
- 2 H+ + m-Cresotic acid + NADH + O2 => 4-Methylcatechol + CO2 + H2O + NAD+ in the cytosol. salicylate,NADH:oxygen oxidoreductase (EC 1.14.13.1), encoded by B785_RS0111620.
- Naphthyl-2-methyl-succinic acid + Succinyl-CoA <=> Naphthyl-2-methyl-succinyl-CoA + Succinate in the cytosol. Acetyl-CoA:acetoacetyl-CoA transferase, alpha subunit (EC 2.8.3.8) (EC 2.8.3.-), encoded by unknown gene and B785_RS0114000.
- 3-Methylsalicylate + 2 H+ + NADH + O2 => 3-Methylcatechol + CO2 + H2O + NAD+ in the cytosol. salicylate,NADH:oxygen oxidoreductase (EC 1.14.13.1), encoded by B785_RS0111620.

Genes: B785_RS0111620, B785_RS0114000